1-Acyl-sn-glycero-3-phosphoethanolamine (N-C12:0) metabolism (SMP0680361)

Organism: Campylobacter rectus
Category: Metabolite Pathway / Metabolic
Propagated by homology from SMP0652505

Description:
The metabolism of 1-Acyl-sn-glycero-3-phosphoethanolamine compounds represents a tightly coordinated sequence of biosynthetic and degradative processes that connect lipid metabolism with central carbon pathways such as glycolysis. The pathway typically begins with the formation of glycerol 3-phosphate, generated through the NADPH-dependent reduction of dihydroxyacetone phosphate (DHAP) by glycerol-3-phosphate dehydrogenase, linking the lipid pathway to glycolytic intermediates. This glycerol 3-phosphate then serves as a foundational scaffold for phospholipid biosynthesis. In the first acylation step, glycerol-3-phosphate acyltransferase transfers an acyl group from a corresponding acyl-CoA (such as lauroyl-, myristoyl-, or palmitoyl-CoA) to the sn-1 position, producing a lysophosphatidic acid (LysoPA) species. A second acyl chain, typically unsaturated, is added at the sn-2 position by 1-acylglycerol-3-phosphate O-acyltransferase, forming a fully acylated phosphatidic acid (PA). This PA is then activated by CDP-diglyceride synthetase using cytidine triphosphate (CTP) to yield CDP-diacylglycerol (CDP-DG), a key intermediate in the biosynthesis of phospholipids. Through the action of phosphatidylserine synthase, L-serine is incorporated to form phosphatidylserine (PS), which is subsequently decarboxylated by phosphatidylserine decarboxylase to produce phosphatidylethanolamine (PE). This PE can then undergo N-acylation of its ethanolamine headgroup, catalyzed by phospholipase A1, which transfers an additional acyl group (often saturated) from an acyl-CoA to form 1-Acyl-sn-glycero-3-phosphoethanolamine (N-acyl-PE). At this point, the N-acyl-PE molecule may function as a membrane-associated signaling or structural lipid. However, it can also be routed back into central metabolism. Glycerophosphoryl diester phosphodiesterase hydrolyzes the compound to yield 1-acyl-sn-glycerol 3-phosphate, ethanolamine, and a proton. The liberated ethanolamine is further catabolized by ethanolamine ammonia-lyase, which converts it into acetaldehyde and ammonia. Acetaldehyde is then oxidized by acetaldehyde dehydrogenase in the presence of NAD⁺ and Coenzyme A to form acetyl-CoA, a core metabolic intermediate that feeds directly into the TCA cycle or glycolysis via the acetyl-CoA.